ROS detoxification in Escherichia coli 2866550
Subsystem of AGORA2 Escherichia coli 2866550, a genome-scale metabolic model of Escherichia coli 2866550, version 2.01. It holds 3 reactions and 8 genes.

1. Superoxide Dismutase (SPODM), EC 1.15.1.1
   2 H+ + 2 superoxide => Hydrogen peroxide + O2  (cytosol)
   Genes: EC2866550_RS02575 or (EC2866550_RS14620 or WP_000007283.1) or EC2866550_RS14665 or WP_001296937.1
   KEGG R00275; MetaNetX MNXR104498

2. hydrogen peroxide reductase (thioredoxin) (THIORDXi), EC 1.11.1.7
   Hydrogen peroxide + Reduced thioredoxin => 2 H2O + Oxidized thioredoxin  (cytosol)
   Genes: EC2866550_RS03195
   MetaNetX MNXR84323

3. Hydrogen-Peroxide:Hydrogen-Peroxide Oxidoreductase Ec:1.11.1.6 (r0010)
   2 Hydrogen peroxide => 2 H2O + O2  (cytosol)
   Genes: (EC2866550_RS14255 or EC2866550_RS02385) or (EC2866550_RS02385 or EC2866550_RS14255)
   MetaNetX MNXR1045